One subsystem of GCF_003149285.1 (pascalaldo/bigg_models_data), a genome-scale metabolic model of an organism or community that the file does not name: 4 reactions and 3 genes.
The model file names no subsystems; reactions are grouped by the subsystem or pathway that their identifiers have in BiGG, VMH, KEGG or MetaCyc, so a group may be only a fragment of its pathway.

- 2,3-Dihydrodipicolinate + H+ + Nicotinamide adenine dinucleotide - reduced → Nicotinamide adenine dinucleotide + 2,3,4,5-Tetrahydrodipicolinate in the cytosol. Dihydrodipicolinate reductase (NADH) reversible (EC 1.3.1.26), encoded by CLOINNGCF_003149285_09645. MetaNetX MNXR134417.
- Acetyl-CoA + H2O + 2,3,4,5-Tetrahydrodipicolinate ⇌ Coenzyme A + N-Acetyl-L-2-amino-6-oxopimelate in the cytosol. L-2,3,4,5-tetrahydrodipicolinate N2-acetyltransferase (EC 2.3.1.-, 2.3.1.89), encoded by CLOINNGCF_003149285_09640. Rhea 13085, 13086; KEGG R04364; MetaNetX MNXR95864.
- L-Glutamate + N-Acetyl-L-2-amino-6-oxopimelate ⇌ 2-Oxoglutarate + N6-Acetyl-LL-2,6-diaminoheptanedioate in the cytosol. E N-acetyl-L,L-diaminopimelate aminotransferase (EC 2.6.1.-), no gene assigned. Rhea 25315, 25316; KEGG R04467; MetaNetX MNXR95434.
- H2O + N6-Acetyl-LL-2,6-diaminoheptanedioate ⇌ LL-2,6-Diaminoheptanedioate + Acetate in the cytosol. N-acetyl-L,L-diaminopimelate deacetylase (EC 3.5.1.47), encoded by CLOINNGCF_003149285_09670. Rhea 20405, 20406; KEGG R02733; MetaNetX MNXR97140.

Genes: CLOINNGCF_003149285_09670, CLOINNGCF_003149285_09645, CLOINNGCF_003149285_09640

Subsystem: Lysine biosynthesis